Carotenoid biosynthesis in an organism or community that the file does not name
Subsystem of AAA278I18 (celawson87/reverseEcology), a genome-scale metabolic model of an organism or community that the file does not name. It holds 3 reactions and 1 gene.
The model file names no subsystems; reactions are grouped by the subsystem or pathway that their identifiers have in BiGG, VMH, KEGG or MetaCyc, so a group may be only a fragment of its pathway.

reaction | equation | compartment | EC | gene rule | PMID
Geranylgeranyl-diphosphate:geranylgeranyl-diphosphate | 2 Geranylgeranyl diphosphate → Prephytoene diphosphate + PPi | cytosol | 2.5.1.32, 2.5.1.99 | AAA278I18_CDS_1902 | -
prephytoene diphosphate:geranylgeranyl-diphosphate | Prephytoene diphosphate → Phytoene + PPi | cytosol | 2.5.1.32 | AAA278I18_CDS_1902 | -
prephytoene diphosphate:geranylgeranyl-diphosphate | Prephytoene diphosphate → 15-cis-Phytoene + PPi | cytosol | 2.5.1.32 | AAA278I18_CDS_1902 | -